One subsystem of GCF_001406695.1 (pascalaldo/bigg_models_data), a genome-scale metabolic model of an organism or community that the file does not name: 9 reactions and 9 genes.
The model file names no subsystems; reactions are grouped by the subsystem or pathway that their identifiers have in BiGG, VMH, KEGG or MetaCyc, so a group may be only a fragment of its pathway.

1. 6-phospho-beta-galactosidase
   H2O + Lactose-6-phosphate <-> D-Galactose 6-phosphate + Beta-D-Glucose  (cytosol)
   Genes: CLOINNGCF_001406695_01400

2. ATP D-glucose 6-phosphotransferase
   ATP + Beta-D-Glucose -> ADP + Beta D glucose 6 phosphate + H+  (cytosol)

3. Arbutin 6-phosphate glucohydrolase
   Arbutin 6-phosphate + H2O -> Beta D glucose 6 phosphate + Hydroquinone  (cytosol)
   Genes: CLOINNGCF_001406695_03965

4. Arabino-3-hexulose-6-P Isomerase
   D-Fructose 6-phosphate -> Arabino-3-hexulose-6-P  (cytosol)
   Genes: CLOINNGCF_001406695_04930

5. Ribulose-5-P Synthetase
   Arabino-3-hexulose-6-P -> Formaldehyde + D-Ribulose 5-phosphate  (cytosol)
   Genes: CLOINNGCF_001406695_12980

6. N-acetyl-D-mannosamine kinase
   N-Acetyl-D-mannosamine + ATP -> N-Acetyl-D-mannosamine 6-phosphate + ADP + H+  (cytosol)
   Genes: CLOINNGCF_001406695_14750

7. Aldose 1-epimerase, EC 5.1.3.3
   Alpha D-glucose <-> D-Glucose  (cytosol)
   Genes: CLOINNGCF_001406695_04595

8. Phosphoglycolate phosphatase
   2-Phosphoglycolate + H2O -> Glycolate + Phosphate  (cytosol)
   Genes: CLOINNGCF_001406695_05955 or CLOINNGCF_001406695_15675

9. Ribokinase reversible
   ATP + D-Ribose -> ADP + Alpha-D-Ribose 5-phosphate + H+  (cytosol)
   Genes: CLOINNGCF_001406695_08550

Subsystem: Carbohydrate Metabolism